# Microbial metabolism in diverse environments - Sagittula sp. P11 (part 2 of 3)
KEGG pathway sagu01120
Organism: Sagittula sp. P11 (Prokaryotes > Bacteria > Alphaproteobacteria > Sagittula)
The steps and any description are KEGG's general ones. This genome's genes are matched to them by orthology.

[Denitrification, nitrate => nitrogen (module M00529, partly present)]
(2) Nitrite <=> Nitric oxide. Nitric oxide + H2O + Ferricytochrome c <=> Nitrite + Ferrocytochrome c + H+ (R00783, EC 1.7.2.1). Catalysed by nitrite reductase (NO-forming): nirK (CDO87_23285). Alternatively: Nitric oxide + H2O + Oxidized azurin <=> Nitrite + Reduced azurin + H+ (R00785, EC 1.7.2.1). Catalysed by nitrite reductase (NO-forming): nirK.
(3) Nitric oxide <=> Nitrous oxide. 2 Nitric oxide + 2 Ferrocytochrome c + 2 H+ <=> Nitrous oxide + 2 Ferricytochrome c + H2O (R00294, EC 1.7.2.5). Catalysed by nitric oxide reductase subunit C: CDO87_23245; nitric oxide reductase subunit B: CDO87_23250.
(4) Nitrous oxide <=> Nitrogen. Reaction R02804. No gene is listed for this step.

[Semi-phosphorylative Entner-Doudoroff pathway, gluconate => glycerate-3P (module M00308, partly present)]
(1) D-Gluconic acid <=> 2-Dehydro-3-deoxy-D-gluconate. Reaction R01538. No gene is listed for this step.
(2) 2-Dehydro-3-deoxy-D-gluconate <=> 2-Dehydro-3-deoxy-6-phospho-D-gluconate. ATP + 2-Dehydro-3-deoxy-D-gluconate <=> ADP + 2-Dehydro-3-deoxy-6-phospho-D-gluconate (R01541, EC 2.7.1.45). Catalysed by 2-dehydro-3-deoxygluconokinase: CDO87_02290.
(3) 2-Dehydro-3-deoxy-6-phospho-D-gluconate <=> D-Glyceraldehyde 3-phosphate + Pyruvate (R05605, EC 4.1.2.14). Catalysed by 2-dehydro-3-deoxyphosphogluconate aldolase / (4S)-4-hydroxy-2-oxoglutarate aldolase: CDO87_20625.
(4) D-Glyceraldehyde 3-phosphate <=> 3-Phospho-D-glyceroyl phosphate. Reaction R01061 (gap), as in step 3 of module M00165.
(5) 3-Phospho-D-glyceroyl phosphate <=> 3-Phospho-D-glycerate. Reaction R01512 (pgk), as in step 2 of module M00165.

[Assimilatory sulfate reduction, sulfate => H2S (module M00176, partly present)]
(1) Sulfate <=> Adenylyl sulfate. ATP + Sulfate <=> Diphosphate + Adenylyl sulfate (R00529, EC 2.7.7.4). Catalysed by sulfate adenylyltransferase: CDO87_07495.
(2) Adenylyl sulfate <=> 3'-Phosphoadenylyl sulfate. Reaction R00509. No gene is listed for this step.
(3) 3'-Phosphoadenylyl sulfate <=> Sulfite. Thioredoxin + 3'-Phosphoadenylyl sulfate <=> Thioredoxin disulfide + Sulfite + Adenosine 3',5'-bisphosphate (R02021, EC 1.8.4.8). Catalysed by phosphoadenosine phosphosulfate reductase: CDO87_19525.
(4) Sulfite <=> Hydrogen sulfide. Hydrogen sulfide + 3 NADP+ + 3 H2O <=> Sulfite + 3 NADPH + 3 H+ (R00858, EC 1.8.1.2). Catalysed by sulfite reductase (NADPH) flavoprotein alpha-component: CDO87_12190; sulfite reductase (NADPH) hemoprotein beta-component: CDO87_19530.

[Catechol ortho-cleavage, catechol => 3-oxoadipate (module M00568, partly present)]
(1) Catechol <=> cis,cis-Muconate. Catechol + Oxygen <=> cis,cis-Muconate (R00817, EC 1.13.11.1). Catalysed by catechol 1,2-dioxygenase: CDO87_23475, CDO87_25950.
(2) cis,cis-Muconate <=> (S)-5-Oxo-2,5-dihydrofuran-2-acetate (R06989, EC 5.5.1.1). Catalysed by muconate cycloisomerase: CDO87_25945.
(3) (S)-5-Oxo-2,5-dihydrofuran-2-acetate <=> 2-Oxo-2,3-dihydrofuran-5-acetate. Reaction R06990. No gene is listed for this step.
(4) 2-Oxo-2,3-dihydrofuran-5-acetate <=> 3-Oxoadipate. 2-Oxo-2,3-dihydrofuran-5-acetate + H2O <=> 3-Oxoadipate (R02991, EC 3.1.1.24). Catalysed by 3-oxoadipate enol-lactonase: pcaD (CDO87_05995).

[Dimethylsulfoniopropionate (DMSP) degradation, demethylation pathway, DMSP => methanethiol (module M00990, partly present)]
(1) S,S-Dimethyl-beta-propiothetin <=> 3-(Methylthio)propanoate. Reaction R10333. No gene is listed for this step.
(2) 3-(Methylthio)propanoate <=> 3-(Methylthio)propanoyl-CoA. ATP + 3-(Methylthio)propanoate + CoA <=> AMP + Diphosphate + 3-(Methylthio)propanoyl-CoA (R10820, EC 6.2.1.44). Catalysed by 3-(methylthio)propionyl---CoA ligase: CDO87_04265, CDO87_05700.
(3) 3-(Methylthio)propanoyl-CoA <=> 3-(Methylthio)acryloyl-CoA. 3-(Methylthio)propanoyl-CoA + Acceptor <=> 3-(Methylthio)acryloyl-CoA + Reduced acceptor (R11130, EC 1.3.99.41). Catalysed by 3-(methylsulfanyl)propanoyl-CoA dehydrogenase: CDO87_03015, CDO87_12960.
(4) 3-(Methylthio)acryloyl-CoA <=> Methanethiol + Acetaldehyde. 3-(Methylthio)acryloyl-CoA + 2 H2O <=> Acetaldehyde + Methanethiol + CoA + CO2 (R10936, EC 4.2.1.155). Catalysed by (methylthio)acryloyl-CoA hydratase: CDO87_15325.

[Further reactions]
  Catechol <=> 2-Hydroxymuconate semialdehyde. Catechol + Oxygen <=> 2-Hydroxymuconate semialdehyde (R00816, EC 1.13.11.2). Catalysed by catechol 2,3-dioxygenase: CDO87_05120.
  2-Hydroxy-2,4-pentadienoate <=> 4-Hydroxy-2-oxopentanoate. 2-Hydroxy-2,4-pentadienoate + H2O <=> 4-Hydroxy-2-oxopentanoate (R02601, EC 4.2.1.80). Catalysed by 2-keto-4-pentenoate hydratase: CDO87_00280, CDO87_05775.
  4-Methylcatechol <=> 2-Hydroxy-5-methyl-cis,cis-muconic semialdehyde. 4-Methylcatechol + Oxygen <=> 2-Hydroxy-5-methyl-cis,cis-muconic semialdehyde (R05295, EC 1.13.11.2). Catalysed by catechol 2,3-dioxygenase: CDO87_05120.
  D-Lysine <=> 6-Amino-2-oxohexanoate (R13034). Catalysed by D-lysine oxidase: CDO87_12395.
  Delta1-Piperideine-2-carboxylate <=> L-Pipecolate. L-Pipecolate + NADP+ <=> Delta1-Piperideine-2-carboxylate + NADPH + H+ (R02203, EC 1.5.1.21). Catalysed by delta1-piperideine-2-carboxylate reductase: CDO87_15280.
  L-Pipecolate <=> (S)-2,3,4,5-Tetrahydropyridine-2-carboxylate. (S)-2,3,4,5-Tetrahydropyridine-2-carboxylate <=> L-Pipecolate (R08414). Catalysed by L-pipecolate oxidase: CDO87_25990.
  L-2-Aminoadipate 6-semialdehyde <=> L-2-Aminoadipate (R13037). Catalysed by L-aminoadipate-semialdehyde dehydrogenase: CDO87_23350.
  2-Oxoadipate <=> (R)-2-Hydroxyglutarate. 2-Oxoadipate + Oxygen <=> (R)-2-Hydroxyglutarate + CO2 (R13011, EC 1.13.11.93). Catalysed by 2-oxoadipate dioxygenase/decarboxylase: CDO87_23345.
  trans-Cinnamate <=> cis-3-(3-Carboxyethenyl)-3,5-cyclohexadiene-1,2-diol. trans-Cinnamate + Oxygen + NADH + H+ <=> cis-3-(3-Carboxyethenyl)-3,5-cyclohexadiene-1,2-diol + NAD+ (R06783, EC 1.14.12.19). Catalysed by 3-phenylpropionate/trans-cinnamate dioxygenase ferredoxin reductase component: CDO87_06620.
  trans-3-Hydroxycinnamate <=> trans-2,3-Dihydroxycinnamate. trans-3-Hydroxycinnamate + Oxygen + NADH + H+ <=> trans-2,3-Dihydroxycinnamate + H2O + NAD+ (R06787, EC 1.14.13.127). Catalysed by 3-(3-hydroxy-phenyl)propionate hydroxylase: CDO87_17865.
  Acetate <=> Acetyl-CoA. ATP + Acetate + CoA <=> AMP + Diphosphate + Acetyl-CoA (R00235, EC 6.2.1.1). Catalysed by acetyl-CoA synthetase: acs (CDO87_03740), acs (CDO87_17795), CDO87_18780, CDO87_24120.
  Formate + Tetrahydrofolate <=> 10-Formyltetrahydrofolate. Tetrahydrofolate + Formate + ATP <=> ADP + Orthophosphate + 10-Formyltetrahydrofolate (R00943, EC 6.3.4.3). Catalysed by formate--tetrahydrofolate ligase: CDO87_13430.
  10-Formyltetrahydrofolate <=> 5,10-Methenyltetrahydrofolate. 5,10-Methenyltetrahydrofolate + H2O <=> 10-Formyltetrahydrofolate + H+ (R01655, EC 3.5.4.9). Catalysed by methylenetetrahydrofolate dehydrogenase (NADP+) / methenyltetrahydrofolate cyclohydrolase: CDO87_13440.
  5,10-Methenyltetrahydrofolate <=> 5,10-Methylenetetrahydrofolate. 5,10-Methylenetetrahydrofolate + NADP+ <=> 5,10-Methenyltetrahydrofolate + NADPH (R01220, EC 1.5.1.5). Catalysed by methylenetetrahydrofolate dehydrogenase (NADP+) / methenyltetrahydrofolate cyclohydrolase: CDO87_13440.
  5,10-Methylenetetrahydrofolate <=> 5-Methyltetrahydrofolate. 5-Methyltetrahydrofolate + NAD+ <=> 5,10-Methylenetetrahydrofolate + NADH + H+ (R07168, EC 1.5.1.54). Catalysed by methylenetetrahydrofolate reductase (NADH): metF (CDO87_02140), CDO87_20380.
  (2R)-3-Sulfolactate <=> 3-Sulfopyruvate. (2R)-3-Sulfolactate + NAD+ <=> 3-Sulfopyruvate + NADH + H+ (R07136, EC 1.1.1.37). Catalysed by malate dehydrogenase: mdh.
  D-Galactonate <=> 2-Dehydro-3-deoxy-D-galactonate. D-Galactonate <=> 2-Dehydro-3-deoxy-D-galactonate + H2O (R03033, EC 4.2.1.6). Catalysed by galactonate dehydratase: CDO87_06020.
  2-Hydroxy-5-carboxymethylmuconate semialdehyde <=> 5-Carboxymethyl-2-hydroxymuconate. 2-Hydroxy-5-carboxymethylmuconate semialdehyde + NAD+ + H2O <=> 5-Carboxymethyl-2-hydroxymuconate + NADH + H+ (R04418, EC 1.2.1.60). Catalysed by 5-carboxymethyl-2-hydroxymuconic-semialdehyde dehydrogenase: hpaE (CDO87_16640).
  5-Carboxymethyl-2-hydroxymuconate <=> 5-Carboxy-2-oxohept-3-enedioate (R04379, EC 5.3.3.10). Catalysed by 5-carboxymethyl-2-hydroxymuconate isomerase: CDO87_16635.
  Cyclohexane-1-carbonyl-CoA <=> Cyclohex-1-ene-1-carbonyl-CoA. Cyclohexane-1-carbonyl-CoA + Acceptor <=> Cyclohex-1-ene-1-carbonyl-CoA + Reduced acceptor (R05619, EC 1.3.-.-). Catalysed by cyclohexanecarboxyl-CoA dehydrogenase: CDO87_24170.
  2-Hydroxycyclohexane-1-carbonyl-CoA <=> 2-Oxocyclohexane-1-carbonyl-CoA. 2-Hydroxycyclohexane-1-carbonyl-CoA + NAD+ <=> 2-Oxocyclohexane-1-carbonyl-CoA + NADH + H+ (R05582, EC 1.1.1.-). Catalysed by 2-hydroxycyclohexanecarboxyl-CoA dehydrogenase: CDO87_24115.
  Trimethylamine <=> 2-(Methylthio)ethanesulfonate. Trimethylamine + Coenzyme M <=> 2-(Methylthio)ethanesulfonate + Dimethylamine (R09124, EC 2.1.1.250). Catalysed by trimethylamine---corrinoid protein Co-methyltransferase: CDO87_14685, CDO87_20185, CDO87_21920.
  D-Galacturonate <=> D-Tagaturonate (R01983, EC 5.3.1.12). Catalysed by glucuronate isomerase: CDO87_17895.
  S,S-Dimethyl-beta-propiothetin <=> Dimethyl sulfide + Acrylic acid (R02574, EC 4.4.1.3). Catalysed by dimethylpropiothetin dethiomethylase: CDO87_08605.
  3-Oxopropanoate <=> Acetyl-CoA. 3-Oxopropanoate + CoA + NAD+ <=> Acetyl-CoA + CO2 + NADH + H+ (R00705, EC 1.2.1.18, 1.2.1.27). Catalysed by malonate-semialdehyde dehydrogenase (acetylating) / methylmalonate-semialdehyde dehydrogenase: mmsA (CDO87_18595).
  3-Oxopropanoate <=> Acetyl-CoA. 3-Oxopropanoate + CoA + NADP+ <=> Acetyl-CoA + CO2 + NADPH + H+ (R00706, EC 1.2.1.18). Catalysed by malonate-semialdehyde dehydrogenase (acetylating) / methylmalonate-semialdehyde dehydrogenase: mmsA.
  D-Fructose 6-phosphate <=> D-Fructose 1,6-bisphosphate. ATP + D-Fructose 6-phosphate <=> ADP + D-Fructose 1,6-bisphosphate (R00756, EC 2.7.1.11). Catalysed by 6-phosphofructokinase 2: CDO87_09975.
  6-Phospho-D-gluconate <=> 2-Dehydro-3-deoxy-6-phospho-D-gluconate. 6-Phospho-D-gluconate <=> 2-Dehydro-3-deoxy-6-phospho-D-gluconate + H2O (R02036, EC 4.2.1.12). Catalysed by phosphogluconate dehydratase: CDO87_20630.
  Oxaloacetate <=> Phosphoenolpyruvate. ATP + Oxaloacetate <=> ADP + Phosphoenolpyruvate + CO2 (R00341, EC 4.1.1.49). Catalysed by phosphoenolpyruvate carboxykinase (ATP): CDO87_08290.
  Ectoine <=> N(alpha)-Acetyl-L-2,4-diaminobutyrate. Ectoine + H2O <=> N(alpha)-Acetyl-L-2,4-diaminobutyrate (R09800, EC 3.5.4.44). Catalysed by ectoine hydrolase: CDO87_04685.
  Methanol <=> Formaldehyde. Methanol + 2 Ferricytochrome cL <=> Formaldehyde + 2 Ferrocytochrome cL + 2 H+ (R01146, EC 1.1.2.10). Catalysed by lanthanide-dependent methanol dehydrogenase: CDO87_22695.
  Thiosulfate <=> Sulfate. Thiosulfate + 5 H2O + 8 Ferricytochrome c <=> 2 Sulfate + 8 Ferrocytochrome c + 10 H+ (R10151). Catalysed by L-cysteine S-thiosulfotransferase: soxA (CDO87_03830); L-cysteine S-thiosulfotransferase: soxX (CDO87_03845); S-sulfosulfanyl-L-cysteine sulfohydrolase: soxB (CDO87_03825); sulfane dehydrogenase subunit SoxC: soxC (CDO87_03820); sulfur-oxidizing protein SoxY: soxY (CDO87_03840), CDO87_22665, CDO87_22720; sulfur-oxidizing protein SoxZ: soxZ (CDO87_03835); S-disulfanyl-L-cysteine oxidoreductase SoxD: CDO87_03815.
  (Z)-But-2-ene-1,2,3-tricarboxylate <=> (2S,3R)-3-Hydroxybutane-1,2,3-tricarboxylate. (2S,3R)-3-Hydroxybutane-1,2,3-tricarboxylate <=> (Z)-But-2-ene-1,2,3-tricarboxylate + H2O (R04425, EC 4.2.1.99). Catalysed by aconitate hydratase A / 2-methylisocitrate dehydratase: acnA.
  Acetaldehyde <=> Acetate. Acetaldehyde + NAD+ + H2O <=> Acetate + NADH + H+ (R00710, EC 1.2.1.3). Catalysed by aldehyde dehydrogenase (NAD+): CDO87_04795, CDO87_20870.
  Acetate <=> Acetyl-CoA. ATP + Acetate + CoA <=> ADP + Acetyl-CoA + Orthophosphate (R00229, EC 6.2.1.13). Catalysed by acetate---CoA ligase (ADP-forming) subunit beta: CDO87_24430; acetate---CoA ligase (ADP-forming): CDO87_24350, CDO87_24410, CDO87_24425.
  Acetylene <=> Ethylene. Acetylene + Reduced ferredoxin + 2 H+ + ATP + H2O <=> Ethylene + Oxidized ferredoxin + ADP + Orthophosphate (R05496, EC 1.18.6.1). Catalysed by nitrogenase molybdenum-iron protein alpha chain: nifD (CDO87_16535); nitrogenase iron protein NifH: nifH (CDO87_16540); nitrogenase molybdenum-iron protein beta chain: nifK (CDO87_16530).
  Glycolate <=> Glyoxylate. Glycolate + NADP+ <=> Glyoxylate + NADPH + H+ (R00465, EC 1.1.1.79). Catalysed by glyoxylate/hydroxypyruvate reductase: CDO87_04230, CDO87_22280.
  Glycolate <=> Glyoxylate. Glycolate + Oxygen <=> Glyoxylate + Hydrogen peroxide (R00475, EC 1.1.3.15). Catalysed by glycolate dehydrogenase FAD-linked subunit: CDO87_11070; glycolate dehydrogenase FAD-binding subunit: CDO87_11065; glycolate dehydrogenase iron-sulfur subunit: CDO87_11055.
  Glycolate <=> Glyoxylate. Glycolate + Acceptor <=> Glyoxylate + Reduced acceptor (R00476, EC 1.1.99.14). Catalysed by glycolate dehydrogenase FAD-linked subunit: CDO87_11070; glycolate dehydrogenase FAD-binding subunit: CDO87_11065; glycolate dehydrogenase iron-sulfur subunit: CDO87_11055.
  Glycolate <=> Glyoxylate. Glycolate + NAD+ <=> Glyoxylate + NADH + H+ (R00717, EC 1.1.1.26). Catalysed by glyoxylate reductase: CDO87_10760.
  Fumarate + Acetoacetate <=> 4-Fumarylacetoacetate. Acetoacetate + Fumarate <=> 4-Fumarylacetoacetate + H2O (R01364, EC 3.7.1.2). Catalysed by fumarylacetoacetase: fahA (CDO87_17845).
  (S)-Malate <=> Glyoxylate. (S)-Malate + CoA <=> Acetyl-CoA + H2O + Glyoxylate (R00472, EC 2.3.3.9). Catalysed by malate synthase: CDO87_10730.
  Pyruvate <=> Phosphoenolpyruvate. ATP + Pyruvate <=> ADP + Phosphoenolpyruvate (R00200, EC 2.7.1.40). Catalysed by pyruvate kinase: pyk (CDO87_13145).
  Pyruvate <=> Acetyl-CoA. Pyruvate + CoA + NAD+ <=> Acetyl-CoA + CO2 + NADH + H+ (R00209, EC 1.2.1.104). Catalysed by pyruvate dehydrogenase E1 component subunit alpha: pdhA (CDO87_01040); pyruvate dehydrogenase E1 component subunit beta: CDO87_01050; pyruvate dehydrogenase E1 component: aceE (CDO87_09240); dihydrolipoyl dehydrogenase: lpdA (CDO87_00215), lpdA (CDO87_04480), lpdA (CDO87_09230), CDO87_26255; pyruvate dehydrogenase E2 component (dihydrolipoyllysine-residue acetyltransferase): CDO87_01060, aceF (CDO87_09235).
  Pyruvate + Succinate semialdehyde <=> 2,4-Dihydroxyhept-2-enedioate. Succinate semialdehyde + Pyruvate <=> 2,4-Dihydroxyhept-2-enedioate (R01647, EC 4.1.2.52). Catalysed by 4-hydroxy-2-oxoheptanedioate aldolase: CDO87_11695, CDO87_19330, CDO87_23465, CDO87_26120.
  Succinate semialdehyde <=> Succinate. Succinate semialdehyde + NAD+ + H2O <=> Succinate + NADH + H+ (R00713, EC 1.2.1.16). Catalysed by succinate-semialdehyde dehydrogenase / glutarate-semialdehyde dehydrogenase: CDO87_02655, gabD.
  Succinate semialdehyde <=> Succinate. Succinate semialdehyde + NADP+ + H2O <=> Succinate + NADPH + H+ (R00714, EC 1.2.1.16, 1.2.1.79). Catalysed by succinate-semialdehyde dehydrogenase / glutarate-semialdehyde dehydrogenase: CDO87_02655, gabD.
  (S)-3-Hydroxybutanoyl-CoA <=> Acetoacetyl-CoA. (S)-3-Hydroxybutanoyl-CoA + NADP+ <=> Acetoacetyl-CoA + NADPH + H+ (R01976, EC 1.1.1.157). Catalysed by 3-hydroxybutyryl-CoA dehydrogenase: CDO87_08250.
  4-Methylcatechol <=> 3-Methyl-cis,cis-hexadienedioate. 4-Methylcatechol + Oxygen <=> 3-Methyl-cis,cis-hexadienedioate (R05299, EC 1.13.11.1). Catalysed by catechol 1,2-dioxygenase: CDO87_23475, CDO87_25950.
  3-Methyl-cis,cis-hexadienedioate <=> 3-Methylmuconolactone (R09229, EC 5.5.1.1). Catalysed by muconate cycloisomerase: CDO87_25945.
  L-Glutamate <=> L-Glutamine. 2 L-Glutamate + NADP+ <=> L-Glutamine + 2-Oxoglutarate + NADPH + H+ (R00114, EC 1.4.1.13). Catalysed by glutamate synthase (NADPH) large chain: CDO87_06785; glutamate synthase (NADPH) small chain: CDO87_06800.
  L-Glutamate <=> 2-Oxoglutarate. L-Glutamate + NAD+ + H2O <=> 2-Oxoglutarate + Ammonia + NADH + H+ (R00243, EC 1.4.1.3). Catalysed by glutamate dehydrogenase (NAD(P)+): CDO87_03990.
  2-Oxoglutarate <=> Succinyl-CoA. 2-Oxoglutarate + CoA + NAD+ <=> Succinyl-CoA + CO2 + NADH + H+ (R08549, EC 1.2.1.105). Catalysed by 2-oxoglutarate dehydrogenase E1 component: CDO87_04440; dihydrolipoyl dehydrogenase: lpdA, CDO87_26255; 2-oxoglutarate dehydrogenase E2 component (dihydrolipoamide succinyltransferase): CDO87_04445.
  4-Aminobutanoate <=> Succinate semialdehyde. 4-Aminobutanoate + 2-Oxoglutarate <=> Succinate semialdehyde + L-Glutamate (R01648, EC 2.6.1.19). Catalysed by 4-aminobutyrate aminotransferase / (S)-3-amino-2-methylpropionate transaminase / 5-aminovalerate transaminase: gabT.
  L-Glutamate <=> L-Glutamyl-tRNA(Glu). tRNA(Glu) + L-Glutamate + ATP <=> L-Glutamyl-tRNA(Glu) + Diphosphate + AMP (R05578, EC 6.1.1.17). Catalysed by glutamyl-tRNA synthetase: CDO87_09970, CDO87_22015.
  (S)-4-Amino-5-oxopentanoate <=> 5-Aminolevulinate. 5-Aminolevulinate <=> (S)-4-Amino-5-oxopentanoate (R02272, EC 5.4.3.8). Catalysed by glutamate-1-semialdehyde 2,1-aminomutase: CDO87_12390.
  5-Aminolevulinate <=> Porphobilinogen. 2 5-Aminolevulinate <=> Porphobilinogen + 2 H2O (R00036, EC 4.2.1.24). Catalysed by porphobilinogen synthase: CDO87_20345.
  Porphobilinogen <=> Hydroxymethylbilane. 4 Porphobilinogen + H2O <=> Hydroxymethylbilane + 4 Ammonia (R00084, EC 2.5.1.61). Catalysed by hydroxymethylbilane synthase: CDO87_08635.
  Hydroxymethylbilane <=> Uroporphyrinogen III. Hydroxymethylbilane <=> Uroporphyrinogen III + H2O (R03165, EC 4.2.1.75). Catalysed by uroporphyrinogen-III synthase: CDO87_10710.
  Uroporphyrinogen III <=> Precorrin 2. 2 S-Adenosyl-L-methionine + Uroporphyrinogen III <=> 2 S-Adenosyl-L-homocysteine + Precorrin 2 (R03194, EC 2.1.1.107). Catalysed by uroporphyrin-III C-methyltransferase / precorrin-2 dehydrogenase / sirohydrochlorin ferrochelatase: cobA (CDO87_03125), cobA (CDO87_19540); uroporphyrin-III C-methyltransferase: cobA (CDO87_15475).
  Precorrin 2 <=> Sirohydrochlorin. Precorrin 2 + NAD+ <=> Sirohydrochlorin + NADH + H+ (R03947, EC 1.3.1.76). Catalysed by uroporphyrin-III C-methyltransferase / precorrin-2 dehydrogenase / sirohydrochlorin ferrochelatase: cobA.
  3-Phospho-D-glycerate <=> 3-Phosphonooxypyruvate. 3-Phospho-D-glycerate + NAD+ <=> 3-Phosphonooxypyruvate + NADH + H+ (R01513, EC 1.1.1.95). Catalysed by D-3-phosphoglycerate dehydrogenase / 2-oxoglutarate reductase: CDO87_08885, CDO87_11690, CDO87_22185, CDO87_26085.
  D-Ribose 5-phosphate <=> 5-Phospho-alpha-D-ribose 1-diphosphate. ATP + D-Ribose 5-phosphate <=> AMP + 5-Phospho-alpha-D-ribose 1-diphosphate (R01049, EC 2.7.6.1). Catalysed by ribose-phosphate pyrophosphokinase: CDO87_12875.
  D-Lysine <=> 6-Amino-2-oxohexanoate. D-Lysine + 2-Oxo acid <=> 6-Amino-2-oxohexanoate + D-Amino acid (R02851, EC 2.6.1.21). Catalysed by D-alanine transaminase: CDO87_13355.
  L-Serine <=> O-Acetyl-L-serine. L-Serine + Acetyl-CoA <=> O-Acetyl-L-serine + CoA (R00586, EC 2.3.1.30). Catalysed by serine O-acetyltransferase: cysE (CDO87_01065), CDO87_10880, cysE (CDO87_16415).
  Hydrogen sulfide + O-Acetyl-L-serine <=> Acetate + L-Cysteine. O-Acetyl-L-serine + Hydrogen sulfide <=> L-Cysteine + Acetate (R00897, EC 2.5.1.47). Catalysed by cysteine synthase: CDO87_00085, CDO87_11930.
  L-Serine <=> 5,10-Methylenetetrahydromethanopterin. L-Serine + 5,6,7,8-Tetrahydromethanopterin <=> 5,10-Methylenetetrahydromethanopterin + Glycine + H2O (R09099, EC 2.1.2.1). Catalysed by glycine hydroxymethyltransferase: glyA.
  2-Phospho-D-glycerate <=> 3-Phospho-D-glycerate (R01518, EC 5.4.2.12). Catalysed by 2,3-bisphosphoglycerate-independent phosphoglycerate mutase: CDO87_09050.
  alpha-D-Glucose 6-phosphate <=> beta-D-Fructose 6-phosphate (R02740, EC 5.3.1.9). Catalysed by glucose-6-phosphate isomerase: CDO87_00030; glucose-6-phosphate isomerase, archaeal: CDO87_20830.
  Homogentisate <=> 4-Maleylacetoacetate. Homogentisate + Oxygen <=> 4-Maleylacetoacetate (R02519, EC 1.13.11.5). Catalysed by homogentisate 1,2-dioxygenase: CDO87_17840.
  4-Maleylacetoacetate <=> 4-Fumarylacetoacetate (R03181, EC 5.2.1.2). Catalysed by maleylacetoacetate isomerase: maiA (CDO87_02345).
  2,5-Dihydroxybenzoate <=> Maleylpyruvate. 2,5-Dihydroxybenzoate + Oxygen <=> Maleylpyruvate (R02656, EC 1.13.11.4). Catalysed by gentisate 1,2-dioxygenase: CDO87_22120.
  3-Fumarylpyruvate <=> Fumarate + Pyruvate. 3-Fumarylpyruvate + H2O <=> Fumarate + Pyruvate (R01085, EC 3.7.1.20). Catalysed by fumarylpyruvate hydrolase: CDO87_02340, CDO87_14975.
  Phenol <=> Catechol. Phenol + Oxygen + NADPH + H+ <=> Catechol + NADP+ + H2O (R00815, EC 1.14.13.7). Catalysed by phenol 2-monooxygenase (NADPH): CDO87_00660.
  3,4-Dihydroxybenzoate <=> 3-Carboxy-cis,cis-muconate. 3,4-Dihydroxybenzoate + Oxygen <=> 3-Carboxy-cis,cis-muconate (R01631, EC 1.13.11.3). Catalysed by protocatechuate 3,4-dioxygenase, alpha subunit: pcaG (CDO87_08310); protocatechuate 3,4-dioxygenase, beta subunit: pcaH (CDO87_08315).
  Formate <=> CO2. Formate + NAD+ <=> H+ + CO2 + NADH (R00519, EC 1.17.1.9). Catalysed by formate dehydrogenase major subunit: CDO87_05115, CDO87_22580; formate dehydrogenase iron-sulfur subunit: CDO87_22585; formate dehydrogenase subunit gamma: CDO87_22590; formate dehydrogenase beta subunit: CDO87_01985.
  4-Hydroxybenzoate <=> 3,4-Dihydroxybenzoate. 4-Hydroxybenzoate + Oxygen + NADPH + H+ <=> 3,4-Dihydroxybenzoate + NADP+ + H2O (R01298, EC 1.14.13.2). Catalysed by p-hydroxybenzoate 3-monooxygenase: pobA (CDO87_08325).
  4-Hydroxybenzoate <=> 4-Hydroxybenzoyl-CoA. ATP + 4-Hydroxybenzoate + CoA <=> AMP + Diphosphate + 4-Hydroxybenzoyl-CoA (R01300, EC 6.2.1.27). Catalysed by 4-hydroxybenzoate-CoA ligase: CDO87_17715.
  Benzoyl-CoA <=> 2,3-Epoxy-2,3-dihydrobenzoyl-CoA. Benzoyl-CoA + NADPH + H+ + Oxygen <=> 2,3-Epoxy-2,3-dihydrobenzoyl-CoA + NADP+ + H2O (R09555, EC 1.14.13.208). Catalysed by benzoyl-CoA 2,3-epoxidase subunit A: boxA (CDO87_17745); benzoyl-CoA 2,3-epoxidase subunit B: boxB (CDO87_17735).
  4-Hydroxybenzoate <=> 4-Hydroxybenzoyl-CoA. 4-Hydroxybenzoyl-CoA + H2O <=> 4-Hydroxybenzoate + CoA (R01301, EC 3.1.2.23). Catalysed by 4-hydroxybenzoyl-CoA thioesterase: CDO87_17750.
  Benzoate <=> Benzoyl-CoA. ATP + Benzoate + CoA <=> AMP + Diphosphate + Benzoyl-CoA (R01422, EC 6.2.1.25). Catalysed by 4-hydroxybenzoate-CoA ligase: CDO87_17715.
  2,3-Dihydroxytoluene <=> 2-Hydroxy-6-keto-2,4-heptadienoate. 2,3-Dihydroxytoluene + Oxygen <=> 2-Hydroxy-6-keto-2,4-heptadienoate (R04089, EC 1.13.11.2). Catalysed by catechol 2,3-dioxygenase: CDO87_05120.
  Formaldehyde <=> S-(Hydroxymethyl)glutathione. Glutathione + Formaldehyde <=> S-(Hydroxymethyl)glutathione (R06982, EC 4.4.1.22). Catalysed by S-(hydroxymethyl)glutathione synthase: gfa (CDO87_25880).
  S-(Hydroxymethyl)glutathione <=> S-Formylglutathione. S-(Hydroxymethyl)glutathione + NAD+ <=> S-Formylglutathione + NADH + H+ (R06983, EC 1.1.1.284). Catalysed by S-(hydroxymethyl)glutathione dehydrogenase / alcohol dehydrogenase: CDO87_06015, CDO87_09475, CDO87_22680.
  S-Formylglutathione <=> Formate. S-Formylglutathione + H2O <=> Formate + Glutathione (R00527, EC 3.1.2.12). Catalysed by S-formylglutathione hydrolase: fghA (CDO87_09350), fghA (CDO87_22685).
  N-Methyl-L-glutamate <=> Formaldehyde. N-Methyl-L-glutamate + Acceptor + H2O <=> L-Glutamate + Formaldehyde + Reduced acceptor (R00609, EC 1.5.99.5). Catalysed by methylglutamate dehydrogenase subunit A: CDO87_03965; methylglutamate dehydrogenase subunit B: CDO87_03960; methylglutamate dehydrogenase subunit C: CDO87_03955; methylglutamate dehydrogenase subunit D: CDO87_03950.
  3-Cresol <=> 2,3-Dihydroxytoluene. 3-Cresol + Oxygen + NADPH + H+ <=> 2,3-Dihydroxytoluene + NADP+ + H2O (R03566, EC 1.14.13.7). Catalysed by phenol 2-monooxygenase (NADPH): CDO87_00660.
  2-Dehydro-3-deoxy-D-gluconate <=> (4S)-4,6-Dihydroxy-2,5-dioxohexanoate. 2-Dehydro-3-deoxy-D-gluconate + NAD+ <=> (4S)-4,6-Dihydroxy-2,5-dioxohexanoate + NADH + H+ (R01542, EC 1.1.1.127). Catalysed by 2-dehydro-3-deoxy-D-gluconate 5-dehydrogenase: CDO87_03255, kduD (CDO87_17925), CDO87_26405.
  L-Aspartate 4-semialdehyde <=> (2S,4S)-4-Hydroxy-2,3,4,5-tetrahydrodipicolinate. L-Aspartate 4-semialdehyde + Pyruvate <=> (2S,4S)-4-Hydroxy-2,3,4,5-tetrahydrodipicolinate + H2O (R10147, EC 4.3.3.7). Catalysed by 4-hydroxy-tetrahydrodipicolinate synthase: CDO87_04920, CDO87_12050.
  Ectoine <=> 5-Hydroxyectoine. Ectoine + 2-Oxoglutarate + Oxygen <=> 5-Hydroxyectoine + Succinate + CO2 (R08050, EC 1.14.11.55). Catalysed by ectoine hydroxylase: thpD (CDO87_20350).
  5-Hydroxyectoine <=> (2S,3S)-2-Acetamido-3-hydroxy-4-aminobutyrate. 5-Hydroxyectoine + H2O <=> (2S,3S)-2-Acetamido-3-hydroxy-4-aminobutyrate (R13638, EC 3.5.4.44). Catalysed by ectoine hydrolase: CDO87_04685.
  2-Oxohept-3-enedioate <=> 2,4-Dihydroxyhept-2-enedioate. 2-Oxohept-3-enedioate + H2O <=> 2,4-Dihydroxyhept-2-enedioate (R04132, EC 4.2.1.-). Catalysed by 2-oxo-hept-3-ene-1,7-dioate hydratase: hpaH (CDO87_16660), hpaH (CDO87_23470).
  3-Hydroxypimeloyl-CoA <=> 3-Oxopimeloyl-CoA. 3-Hydroxypimeloyl-CoA + NAD+ <=> 3-Oxopimeloyl-CoA + NADH + H+ (R05305, EC 1.1.1.35). Catalysed by 3-hydroxyacyl-CoA dehydrogenase / enoyl-CoA hydratase / 3-hydroxybutyryl-CoA epimerase: CDO87_03045, CDO87_06135, CDO87_14785; 3-hydroxyacyl-CoA dehydrogenase: CDO87_03655, CDO87_17760.
  Xanthine <=> Urate. Xanthine + NAD+ + H2O <=> Urate + NADH + H+ (R02103, EC 1.17.1.4). Catalysed by xanthine dehydrogenase YagR molybdenum-binding subunit: CDO87_19175, CDO87_21480; xanthine dehydrogenase YagS FAD-binding subunit: CDO87_19180, CDO87_21475; xanthine dehydrogenase FAD-binding subunit: CDO87_20985; xanthine dehydrogenase small subunit: xdhA (CDO87_13570); xanthine dehydrogenase large subunit: xdhB (CDO87_13565); xanthine dehydrogenase YagT iron-sulfur-binding subunit: CDO87_19185, CDO87_21470.
  5-Hydroxyisourate <=> 5-Hydroxy-2-oxo-4-ureido-2,5-dihydro-1H-imidazole-5-carboxylate. 5-Hydroxyisourate + H2O <=> 5-Hydroxy-2-oxo-4-ureido-2,5-dihydro-1H-imidazole-5-carboxylate (R06601, EC 3.5.2.17). Catalysed by 5-hydroxyisourate hydrolase: uraH (CDO87_06895).
  (S)-Allantoin <=> Allantoate. (S)-Allantoin + H2O <=> Allantoate (R02425, EC 3.5.2.5). Catalysed by allantoinase: uraD (CDO87_06900).
